Koduru2022 - Leuconostoc mesenteroides subsp. mesenteroides ATCC 8293 (saranicolesousa/Project): Arginine and proline metabolism
Organism: Leuconostoc mesenteroides subsp. mesenteroides ATCC 8293
13 reactions and 12 genes.

reaction | equation | compartment | EC | gene rule | PMID
ACOTA: acetylornithine transaminase | N2-Acetyl-L-ornithine + 2-Oxoglutarate ⇌ N-Acetyl-L-glutamate 5-semialdehyde + L-Glutamate | cytoplasm | 2.6.1.11 | LEUM_RS00290 | -
AGPR: N-acetyl-g-glutamyl-phosphate reductase | N-Acetyl-L-glutamate 5-semialdehyde + Nicotinamide adenine dinucleotide phosphate + Phosphate ⇌ N-Acetyl-L-glutamyl 5-phosphate + Proton + Nicotinamide adenine dinucleotide phosphate - reduced | cytoplasm | 1.2.1.38 | argC [LEUM_RS00305] | -
ACGS: N-acetylglutamate synthase | Acetyl-CoA + L-Glutamate → N-Acetyl-L-glutamate + Coenzyme A + Proton | cytoplasm | 2.3.1.1 | argJ [LEUM_RS00300] | -
ACGK: acetylglutamate kinase | N-Acetyl-L-glutamate + Adenosine triphosphate → N-Acetyl-L-glutamyl 5-phosphate + Adenosine diphosphate | cytoplasm | 2.7.2.8 | argB [LEUM_RS00295] | -
ORNTAC: N2-Acetyl-L-ornithine:L-glutamate N-acetyltransferase | N2-Acetyl-L-ornithine + L-Glutamate → N-Acetyl-L-glutamate + L-Ornithine | cytoplasm | 2.3.1.35 | argJ [LEUM_RS00300] | -
GLU5K: glutamate 5-kinase | Adenosine triphosphate + L-Glutamate → Adenosine diphosphate + L-Glutamate 5-phosphate | cytoplasm | 2.7.2.11 | proB [LEUM_RS01420] | -
G5SD: glutamate-5-semialdehyde dehydrogenase | L-Glutamate 5-phosphate + Proton + Nicotinamide adenine dinucleotide phosphate - reduced → L-Glutamate 5-semialdehyde + Nicotinamide adenine dinucleotide phosphate + Phosphate | cytoplasm | 1.2.1.41 | LEUM_RS01425 | -
G5SADs: Spontaneous reaction | L-Glutamate 5-semialdehyde → 1-Pyrroline-5-carboxylate + Water + Proton | cytoplasm | - | - | -
P5CRx: L-Proline:NAD+ 5-oxidoreductase | 1-Pyrroline-5-carboxylate + 2 Proton + Nicotinamide adenine dinucleotide - reduced → Nicotinamide adenine dinucleotide + L-Proline | cytoplasm | 1.5.1.2 | proC [LEUM_RS09075] | -
ALPHNH: urea-1-carboxylate amidohydrolase | Urea-1-carboxylate + Water + 3 Proton → 2 Carbon dioxide + 2 Ammonium | cytoplasm | 3.5.1.54 | pxpB [LEUM_RS04825] and LEUM_RS04830 | -
ARGSL: argininosuccinate lyase | N(omega)-(L-Arginino)succinate → L-Arginine + Fumarate | cytoplasm | 4.3.2.1 | argH [LEUM_RS07125] | -
ARGD: L-Arginine deiminase | L-Arginine + Water → L-Citrulline + Ammonium | cytoplasm | 3.5.3.6 | LEUM_RS04000 | -
CPACOCT: carbamoyl phosphate N2 acetyl L ornithine carbamoyltransferase | N2-Acetyl-L-ornithine + Carbamoyl phosphate → N-acetylcitrulline + Diphosphate | cytoplasm | 2.1.3.9 | LEUM_RS05705 | -